Reactions with no subsystem in an organism or community that the file does not name (part 44 of 106)
Subsystem of modelKMX_Humantransferin (edkerk/pcSecYeastSpecies), a genome-scale metabolic model of an organism or community that the file does not name. It holds 17128 reactions and 738 genes.

9232. r_KLMA_70049_subunit_degradation
   221 ATP + 221 H2O + KLMA 70049 subunit => 221 H+ + 221 ADP + 221 phosphate + 5 L-glycine + 15 L-serine + 10 L-glutamate + 6 L-glutamine + 10 L-aspartate + 15 L-alanine + 11 L-asparagine + 6 L-arginine + 12 L-threonine + 7 L-tryptophan + L-methionine + 14 L-leucine + 9 L-valine + 15 L-isoleucine + 17 L-lysine + 6 L-proline + 8 L-phenylalanine + 4 L-tyrosine  (cytoplasm)

9233. KLMA 70049 M9 cycle accumulation
   KLMA_70049_M9_misf => KLMA_70049_M9_misf2  (endoplasmic reticulum)

9234. KLMA 70049 M8 GLNG Golgi N linked glycosylation I sec Och1p complex
   GDP-alpha-D-mannose[Golgi] + KLMA 70049 M8[Golgi] => GDP[Golgi] + KLMA 70049 M8 GNG G1[Golgi]  (Golgi)

9235. KLMA 70049 M8 GLNG Golgi N linked glycosylation II sec MPOLI complex
   GDP-alpha-D-mannose[Golgi] + KLMA 70049 M8 GNG G1[Golgi] => GDP[Golgi] + KLMA 70049 M8 GNG G2[Golgi]  (Golgi)

9236. KLMA 70049 M8 GLNG Golgi N linked glycosylation III sec MPoLII complex
   7.8 GDP-alpha-D-mannose[Golgi] + KLMA 70049 M8 GNG G2[Golgi] => 7.8 GDP[Golgi] + KLMA 70049 M8 GNG G3[Golgi]  (Golgi)

9237. KLMA 70049 M8 GLNG Golgi N linked glycosylation II sec Mnn1p Mnn2p Mnn5p complex
   GDP-alpha-D-mannose[Golgi] + KLMA 70049 M8 GNG G3[Golgi] => GDP[Golgi] + KLMA 70049 M8 GNG G4[Golgi]  (Golgi)

9238. KLMA_70049_M8_GNG_G4 Mature
   KLMA 70049 M8 GNG G4[Golgi] => KLMA 70049 M8 GNG G4 mature[Golgi]  (Golgi)

9239. KLMA_70054 folding into v
   KLMA 70054 peptide => KLMA 70054 folding  (vacuole)

9240. KLMA_70054 Misfolding
   KLMA 70054 folding => KLMA 70054 misfolding  (vacuole)

9241. KLMA_70054 Misfolding
   KLMA 70054 misfolding => KLMA 70054 subunit  (vacuole)

9242. KLMA_70091_ERAD2B
   KLMA_70091_misf => KLMA_70091_misf_G1  (endoplasmic reticulum)

9243. KLMA_70091_ER no real function3
   KLMA_70091_misf_G1 => KLMA_70091_misf_G2  (endoplasmic reticulum)

9244. KLMA_70091_ER no real function4
   KLMA_70091_misf_G2 => KLMA_70091_misf_G3  (endoplasmic reticulum)

9245. KLMA 70091 GPImisfoldII
   KLMA_70091_misf_G3 => KLMA_70091_misf_G4  (endoplasmic reticulum)

9246. KLMA 70091 sec Cue1p Ubc6p Ubc7p Hrd1p Hrd3p Der1p complex
   KLMA_70091_misf_G4 => KLMA_70091_misf_G5  (endoplasmic reticulum)

9247. KLMA_70091_ERADM2_sec_Cue1p_Ubc6p_Ubc7p_Doa10p_complex
   KLMA_70091_misf_G4 => KLMA_70091_misf_G5  (endoplasmic reticulum)

9248. KLMA 70091 ERAD sec Dsk2p Rad23p Uba1p complex
   KLMA 70091 misf G6 => KLMA 70091 misfolding  (cytoplasm)

9249. KLMA_70091_degradation_misfolding_c
   KLMA 70091 misfolding => KLMA 70091 subunit  (cytoplasm)

9250. r_KLMA_70091_subunit_degradation
   257 ATP + 257 H2O + KLMA 70091 subunit => 257 H+ + 257 ADP + 257 phosphate + 8 L-glycine + 14 L-serine + 3 L-glutamate + 11 L-glutamine + 6 L-aspartate + 7 L-alanine + 7 L-asparagine + 7 L-arginine + 13 L-threonine + 2 L-cysteine + 5 L-tryptophan + 6 L-methionine + 23 L-leucine + 12 L-valine + 20 L-isoleucine + 13 L-lysine + 6 L-proline + L-histidine + 18 L-phenylalanine + 17 L-tyrosine  (cytoplasm)

9251. KLMA_70091_cycle_accumulation
   KLMA_70091_misf => KLMA_70091_misf2  (endoplasmic reticulum)

9252. KLMA_70091 Mature
   KLMA_70091[Golgi] => KLMA 70091 mature[Golgi]  (Golgi)

9253. KLMA_70106_ERAD2B
   KLMA_70106_misf => KLMA_70106_misf_G1  (endoplasmic reticulum)

9254. KLMA_70106_ER no real function3
   KLMA_70106_misf_G1 => KLMA_70106_misf_G2  (endoplasmic reticulum)

9255. KLMA_70106_ER no real function4
   KLMA_70106_misf_G2 => KLMA_70106_misf_G3  (endoplasmic reticulum)

9256. KLMA 70106 GPImisfoldII
   KLMA_70106_misf_G3 => KLMA_70106_misf_G4  (endoplasmic reticulum)

9257. KLMA_70106_Survaliancecplx formation of misfoled protein_Yos9p_Hrd3p_Hrd1p_Usa1p_Der1p
   KLMA_70106_misf_G4 => KLMA_70106_misf_G5  (endoplasmic reticulum)

9258. KLMA 70106 ERAD sec Dsk2p Rad23p Uba1p complex
   KLMA 70106 misf G6 => KLMA 70106 misfolding  (cytoplasm)

9259. KLMA_70106_degradation_misfolding_c
   KLMA 70106 misfolding => KLMA 70106 subunit  (cytoplasm)

9260. r_KLMA_70106_subunit_degradation
   379 ATP + 379 H2O + KLMA 70106 subunit => 379 H+ + 379 ADP + 379 phosphate + 14 L-glycine + 28 L-serine + 28 L-glutamate + 14 L-glutamine + 20 L-aspartate + 31 L-alanine + 13 L-asparagine + 10 L-arginine + 8 L-threonine + 4 L-cysteine + 3 L-tryptophan + 2 L-methionine + 35 L-leucine + 12 L-valine + 12 L-isoleucine + 27 L-lysine + 4 L-proline + L-histidine + 12 L-phenylalanine + 15 L-tyrosine  (cytoplasm)

9261. KLMA_70106_cycle_accumulation
   KLMA_70106_misf => KLMA_70106_misf2  (endoplasmic reticulum)

9262. KLMA_70106 Mature
   KLMA_70106[Golgi] => KLMA 70106 mature[Golgi]  (Golgi)

9263. KLMA_70117_DSB_PDI_II_PDI1_ERV2_Ero1p_complex Formation of folding complex with Kar2ATP and disulfide bond formation
   2 PDI-ox + KLMA_70117_Kar2ATPcplx => 2 PDI + KLMA_70117_DSB  (endoplasmic reticulum)

9264. KLMA_70117_DSB_ER no real function3
   KLMA_70117_DSB_misf_G1 => KLMA_70117_DSB_misf_G2  (endoplasmic reticulum)

9265. KLMA_70117_DSB_ER no real function4
   KLMA_70117_DSB_misf_G2 => KLMA_70117_DSB_misf_G3  (endoplasmic reticulum)

9266. KLMA 70117 DSB GPImisfoldII
   KLMA_70117_DSB_misf_G3 => KLMA_70117_DSB_misf_G4  (endoplasmic reticulum)

9267. KLMA 70117 DSB sec Cue1p Ubc6p Ubc7p Hrd1p Hrd3p Der1p complex
   KLMA_70117_DSB_misf_G4 => KLMA_70117_DSB_misf_G5  (endoplasmic reticulum)

9268. KLMA 70117 DSB ERADM2 sec Cue1p Ubc6p Ubc7p Doa10p complex
   KLMA_70117_DSB_misf_G4 => KLMA_70117_DSB_misf_G5  (endoplasmic reticulum)

9269. KLMA 70117 DSB ERAD sec Dsk2p Rad23p Uba1p complex
   KLMA 70117 DSB misf G6 => KLMA 70117 misfolding  (cytoplasm)

9270. KLMA_70117_degradation_misfolding_c
   KLMA 70117 misfolding => KLMA 70117 subunit  (cytoplasm)

9271. r_KLMA_70117_subunit_degradation
   232 ATP + 232 H2O + KLMA 70117 subunit => 232 H+ + 232 ADP + 232 phosphate + 11 L-glycine + 10 L-serine + 13 L-glutamate + 5 L-glutamine + 11 L-aspartate + 11 L-alanine + 9 L-asparagine + 5 L-arginine + 10 L-threonine + 6 L-cysteine + 3 L-tryptophan + 7 L-methionine + 17 L-leucine + 7 L-valine + 7 L-isoleucine + 15 L-lysine + 11 L-proline + 5 L-histidine + 9 L-phenylalanine + 8 L-tyrosine  (cytoplasm)

9272. KLMA_70117_DSB Mature
   KLMA 70117 DSB[Golgi] => KLMA 70117 DSB mature[Golgi]  (Golgi)

9273. KLMA_70117_DSB_mature_GLER3_final demand
   KLMA_70117_mature => KLMA_70117_folding  (endoplasmic reticulum)

9274. sec_Sec12p_Sar1p_Sec23p_Sec24p_Emp24p_Erp1p_Erp2p_Erv25p_Bos1p_Bet1p_complex_formation
   KLMA 40556 folding [cytoplasm] + KLMA 30428 folding [cytoplasm] + KLMA 80155 folding [cytoplasm] + KLMA_30141_folding [cell envelope] + KLMA_10448_folding [cell envelope] + KLMA_50417_folding [cell envelope] + KLMA_70117_folding [endoplasmic reticulum] + KLMA_50394_folding [cell envelope] + KLMA_70031_folding[Golgi membrane] [Golgi membrane] => sec_Sec12p_Sar1p_Sec23p_Sec24p_Emp24p_Erp1p_Erp2p_Erv25p_Bos1p_Bet1p_complex [endoplasmic reticulum membrane]

9275. KLMA 70241 OG M1 ERAD2B
   KLMA_70241_OG_M1_misf => KLMA_70241_OG_M1_misf_G1  (endoplasmic reticulum)

9276. KLMA_70241_OG_M1_ER no real function3
   KLMA_70241_OG_M1_misf_G1 => KLMA_70241_OG_M1_misf_G2  (endoplasmic reticulum)

9277. KLMA_70241_OG_M1_ER no real function4
   KLMA_70241_OG_M1_misf_G2 => KLMA_70241_OG_M1_misf_G3  (endoplasmic reticulum)

9278. KLMA 70241 OG M1 GPImisfoldII
   KLMA_70241_OG_M1_misf_G3 => KLMA_70241_OG_M1_misf_G4  (endoplasmic reticulum)

9279. KLMA_70241_OG_M1_Survaliancecplx formation of misfoled protein_Yos9p_Hrd3p_Hrd1p_Usa1p_Der1p
   KLMA_70241_OG_M1_misf_G4 => KLMA_70241_OG_M1_misf_G5  (endoplasmic reticulum)

9280. KLMA_70241_degradation_misfolding_c
   KLMA 70241 misfolding => KLMA 70241 subunit  (cytoplasm)

9281. r_KLMA_70241_subunit_degradation
   694 ATP + 694 H2O + KLMA 70241 subunit => 694 H+ + 694 ADP + 694 phosphate + 46 L-glycine + 25 L-serine + 42 L-glutamate + 15 L-glutamine + 37 L-aspartate + 31 L-alanine + 20 L-asparagine + 19 L-arginine + 35 L-threonine + 3 L-cysteine + 12 L-tryptophan + 14 L-methionine + 47 L-leucine + 17 L-valine + 33 L-isoleucine + 37 L-lysine + 33 L-proline + 13 L-histidine + 28 L-phenylalanine + 28 L-tyrosine  (cytoplasm)

9282. KLMA 70241 OG M1 cycle accumulation
   KLMA_70241_OG_M1_misf => KLMA_70241_OG_M1_misf2  (endoplasmic reticulum)

9283. KLMA 70241 OG M1 GLOG Golgi O linked manosylation I sec Kre2p ktr1p ktr3p complex
   3 GDP-alpha-D-mannose[Golgi] + KLMA 70241 OG M1[Golgi] => 3 GDP[Golgi] + KLMA 70241 OG M1 GOG G1[Golgi]  (Golgi)

9284. KLMA 70241 OG M1 GLOG Golgi O linked manosylation II sec Mnn1p complex
   2 GDP-alpha-D-mannose[Golgi] + KLMA 70241 OG M1 GOG G1[Golgi] => 2 GDP[Golgi] + KLMA 70241 OG M1 GOG G2[Golgi]  (Golgi)

9285. KLMA_70241_OG_M1_GOG_G2 Mature
   KLMA 70241 OG M1 GOG G2[Golgi] => KLMA 70241 OG M1 GOG G2 mature[Golgi]  (Golgi)

9286. KLMA 70241 OG M1 GOG G2 mature transportFromGolgiToOthercompartment
   KLMA 70241 OG M1 GOG G2 mature[Golgi] => KLMA 70241 folding[Golgi]  (Golgi)

9287. KLMA_70250_ERAD2B
   KLMA_70250_misf => KLMA_70250_misf_G1  (endoplasmic reticulum)

9288. KLMA_70250_ER no real function3
   KLMA_70250_misf_G1 => KLMA_70250_misf_G2  (endoplasmic reticulum)

9289. KLMA_70250_ER no real function4
   KLMA_70250_misf_G2 => KLMA_70250_misf_G3  (endoplasmic reticulum)

9290. KLMA 70250 GPImisfoldII
   KLMA_70250_misf_G3 => KLMA_70250_misf_G4  (endoplasmic reticulum)

9291. KLMA_70250_Survaliancecplx formation of misfoled protein_Yos9p_Hrd3p_Hrd1p_Usa1p_Der1p
   KLMA_70250_misf_G4 => KLMA_70250_misf_G5  (endoplasmic reticulum)

9292. KLMA 70250 ERAD sec Dsk2p Rad23p Uba1p complex
   KLMA 70250 misf G6 => KLMA 70250 misfolding  (cytoplasm)

9293. KLMA_70250_degradation_misfolding_c
   KLMA 70250 misfolding => KLMA 70250 subunit  (cytoplasm)

9294. r_KLMA_70250_subunit_degradation
   391 ATP + 391 H2O + KLMA 70250 subunit => 391 H+ + 391 ADP + 391 phosphate + 18 L-glycine + 25 L-serine + 18 L-glutamate + 11 L-glutamine + 18 L-aspartate + 29 L-alanine + 15 L-asparagine + 9 L-arginine + 21 L-threonine + 5 L-cysteine + 15 L-tryptophan + 2 L-methionine + 25 L-leucine + 23 L-valine + 17 L-isoleucine + 15 L-lysine + 10 L-proline + 14 L-histidine + 6 L-phenylalanine + 6 L-tyrosine  (cytoplasm)

9295. KLMA_70250_cycle_accumulation
   KLMA_70250_misf => KLMA_70250_misf2  (endoplasmic reticulum)

9296. KLMA_70250 Mature
   KLMA_70250[Golgi] => KLMA 70250 mature[Golgi]  (Golgi)

9297. KLMA_70279_ERAD2B
   KLMA_70279_misf => KLMA_70279_misf_G1  (endoplasmic reticulum)

9298. KLMA_70279_ER no real function3
   KLMA_70279_misf_G1 => KLMA_70279_misf_G2  (endoplasmic reticulum)

9299. KLMA_70279_ER no real function4
   KLMA_70279_misf_G2 => KLMA_70279_misf_G3  (endoplasmic reticulum)

9300. KLMA 70279 GPImisfoldII
   KLMA_70279_misf_G3 => KLMA_70279_misf_G4  (endoplasmic reticulum)

9301. KLMA_70279_Survaliancecplx formation of misfoled protein_Yos9p_Hrd3p_Hrd1p_Usa1p_Der1p
   KLMA_70279_misf_G4 => KLMA_70279_misf_G5  (endoplasmic reticulum)

9302. KLMA 70279 ERAD sec Dsk2p Rad23p Uba1p complex
   KLMA 70279 misf G6 => KLMA 70279 misfolding  (cytoplasm)

9303. KLMA_70279_degradation_misfolding_c
   KLMA 70279 misfolding => KLMA 70279 subunit  (cytoplasm)

9304. r_KLMA_70279_subunit_degradation
   561 ATP + 561 H2O + KLMA 70279 subunit => 561 H+ + 561 ADP + 561 phosphate + 30 L-glycine + 26 L-serine + 40 L-glutamate + 16 L-glutamine + 29 L-aspartate + 35 L-alanine + 17 L-asparagine + 19 L-arginine + 34 L-threonine + 2 L-cysteine + 4 L-tryptophan + 11 L-methionine + 41 L-leucine + 18 L-valine + 23 L-isoleucine + 40 L-lysine + 19 L-proline + 3 L-histidine + 14 L-phenylalanine + 12 L-tyrosine  (cytoplasm)

9305. KLMA_70279_cycle_accumulation
   KLMA_70279_misf => KLMA_70279_misf2  (endoplasmic reticulum)

9306. KLMA_70279 Mature
   KLMA_70279[Golgi] => KLMA 70279 mature[Golgi]  (Golgi)

9307. KLMA_70367_DSB_PDI_II_PDI1_ERV2_Ero1p_complex Formation of folding complex with Kar2ATP and disulfide bond formation
   3 PDI-ox + KLMA_70367_Kar2ATPcplx => 3 PDI + KLMA_70367_DSB  (endoplasmic reticulum)

9308. KLMA 70367 DSB OG M1 M9 GPImisfoldII
   KLMA_70367_DSB_OG_M1_M9_misf_G3 => KLMA_70367_DSB_OG_M1_M9_misf_G4  (endoplasmic reticulum)

9309. KLMA_70367_DSB_OG_M1_M9_Survaliancecplx formation of misfoled protein_Yos9p_Hrd3p_Hrd1p_Usa1p_Der1p
   KLMA_70367_DSB_OG_M1_M9_misf_G4 => KLMA_70367_DSB_OG_M1_M9_misf_G5  (endoplasmic reticulum)

9310. KLMA_70367_degradation_misfolding_c
   KLMA 70367 misfolding => KLMA 70367 subunit  (cytoplasm)

9311. r_KLMA_70367_subunit_degradation
   535 ATP + 535 H2O + KLMA 70367 subunit => 535 H+ + 535 ADP + 535 phosphate + 17 L-glycine + 29 L-serine + 37 L-glutamate + 14 L-glutamine + 31 L-aspartate + 18 L-alanine + 19 L-asparagine + 18 L-arginine + 19 L-threonine + 9 L-cysteine + 2 L-tryptophan + 12 L-methionine + 34 L-leucine + 26 L-valine + 34 L-isoleucine + 21 L-lysine + 22 L-proline + 7 L-histidine + 25 L-phenylalanine + 19 L-tyrosine  (cytoplasm)

9312. KLMA 70367 DSB OG M1 M8 GLNG Golgi N linked glycosylation I sec Och1p complex
   4 GDP-alpha-D-mannose[Golgi] + KLMA 70367 DSB OG M1 M8[Golgi] => 4 GDP[Golgi] + KLMA 70367 DSB OG M1 M8 GNG G1[Golgi]  (Golgi)

9313. KLMA 70367 DSB OG M1 M8 GLNG Golgi N linked glycosylation II sec MPOLI complex
   4 GDP-alpha-D-mannose[Golgi] + KLMA 70367 DSB OG M1 M8 GNG G1[Golgi] => 4 GDP[Golgi] + KLMA 70367 DSB OG M1 M8 GNG G2[Golgi]  (Golgi)

9314. KLMA 70367 DSB OG M1 M8 GLNG Golgi N linked glycosylation III sec MPoLII complex
   31.2 GDP-alpha-D-mannose[Golgi] + KLMA 70367 DSB OG M1 M8 GNG G2[Golgi] => 31.2 GDP[Golgi] + KLMA 70367 DSB OG M1 M8 GNG G3[Golgi]  (Golgi)

9315. KLMA 70367 DSB OG M1 M8 GLNG Golgi N linked glycosylation II sec Mnn1p Mnn2p Mnn5p complex
   4 GDP-alpha-D-mannose[Golgi] + KLMA 70367 DSB OG M1 M8 GNG G3[Golgi] => 4 GDP[Golgi] + KLMA 70367 DSB OG M1 M8 GNG G4[Golgi]  (Golgi)

9316. KLMA 70367 DSB OG M1 M8 GNG G4 GLOG Golgi O linked manosylation I sec Kre2p ktr1p ktr3p complex
   3 GDP-alpha-D-mannose[Golgi] + KLMA 70367 DSB OG M1 M8 GNG G4[Golgi] => 3 GDP[Golgi] + KLMA 70367 DSB OG M1 M8 GNG G4 GOG G1[Golgi]  (Golgi)

9317. KLMA 70367 DSB OG M1 M8 GNG G4 GLOG Golgi O linked manosylation II sec Mnn1p complex
   2 GDP-alpha-D-mannose[Golgi] + KLMA 70367 DSB OG M1 M8 GNG G4 GOG G1[Golgi] => 2 GDP[Golgi] + KLMA 70367 DSB OG M1 M8 GNG G4 GOG G2[Golgi]  (Golgi)

9318. KLMA_70367_DSB_OG_M1_M8_GNG_G4_GOG_G2 Mature
   KLMA 70367 DSB OG M1 M8 GNG G4 GOG G2[Golgi] => KLMA 70367 DSB OG M1 M8 GNG G4 GOG G2 mature[Golgi]  (Golgi)

9319. KLMA 70378 OG M1 ERAD2B
   KLMA_70378_OG_M1_misf => KLMA_70378_OG_M1_misf_G1  (endoplasmic reticulum)

9320. KLMA_70378_OG_M1_ER no real function3
   KLMA_70378_OG_M1_misf_G1 => KLMA_70378_OG_M1_misf_G2  (endoplasmic reticulum)

9321. KLMA_70378_OG_M1_ER no real function4
   KLMA_70378_OG_M1_misf_G2 => KLMA_70378_OG_M1_misf_G3  (endoplasmic reticulum)

9322. KLMA 70378 OG M1 GPImisfoldII
   KLMA_70378_OG_M1_misf_G3 => KLMA_70378_OG_M1_misf_G4  (endoplasmic reticulum)

9323. KLMA_70378_OG_M1_Survaliancecplx formation of misfoled protein_Yos9p_Hrd3p_Hrd1p_Usa1p_Der1p
   KLMA_70378_OG_M1_misf_G4 => KLMA_70378_OG_M1_misf_G5  (endoplasmic reticulum)

9324. KLMA_70378_degradation_misfolding_c
   KLMA 70378 misfolding => KLMA 70378 subunit  (cytoplasm)

9325. r_KLMA_70378_subunit_degradation
   482 ATP + 482 H2O + KLMA 70378 subunit => 482 H+ + 482 ADP + 482 phosphate + 23 L-glycine + 18 L-serine + 28 L-glutamate + 15 L-glutamine + 19 L-aspartate + 32 L-alanine + 16 L-asparagine + 16 L-arginine + 21 L-threonine + 2 L-cysteine + 6 L-tryptophan + 13 L-methionine + 35 L-leucine + 18 L-valine + 23 L-isoleucine + 26 L-lysine + 15 L-proline + 10 L-histidine + 17 L-phenylalanine + 19 L-tyrosine  (cytoplasm)

9326. KLMA 70378 OG M1 cycle accumulation
   KLMA_70378_OG_M1_misf => KLMA_70378_OG_M1_misf2  (endoplasmic reticulum)

9327. KLMA 70378 OG M1 GLOG Golgi O linked manosylation I sec Kre2p ktr1p ktr3p complex
   3 GDP-alpha-D-mannose[Golgi] + KLMA 70378 OG M1[Golgi] => 3 GDP[Golgi] + KLMA 70378 OG M1 GOG G1[Golgi]  (Golgi)

9328. KLMA 70378 OG M1 GLOG Golgi O linked manosylation II sec Mnn1p complex
   2 GDP-alpha-D-mannose[Golgi] + KLMA 70378 OG M1 GOG G1[Golgi] => 2 GDP[Golgi] + KLMA 70378 OG M1 GOG G2[Golgi]  (Golgi)

9329. KLMA_70378_OG_M1_GOG_G2 Mature
   KLMA 70378 OG M1 GOG G2[Golgi] => KLMA 70378 OG M1 GOG G2 mature[Golgi]  (Golgi)

9330. KLMA 70378 OG M1 GOG G2 mature transportFromGolgiToOthercompartment
   KLMA 70378 OG M1 GOG G2 mature[Golgi] => KLMA 70378 folding[Golgi]  (Golgi)

9331. KLMA_80067_ERAD2B
   KLMA_80067_misf => KLMA_80067_misf_G1  (endoplasmic reticulum)

9332. KLMA_80067_ER no real function3
   KLMA_80067_misf_G1 => KLMA_80067_misf_G2  (endoplasmic reticulum)

9333. KLMA_80067_ER no real function4
   KLMA_80067_misf_G2 => KLMA_80067_misf_G3  (endoplasmic reticulum)

9334. KLMA 80067 GPImisfoldII
   KLMA_80067_misf_G3 => KLMA_80067_misf_G4  (endoplasmic reticulum)

9335. KLMA 80067 sec Cue1p Ubc6p Ubc7p Hrd1p Hrd3p Der1p complex
   KLMA_80067_misf_G4 => KLMA_80067_misf_G5  (endoplasmic reticulum)

9336. KLMA_80067_ERADM2_sec_Cue1p_Ubc6p_Ubc7p_Doa10p_complex
   KLMA_80067_misf_G4 => KLMA_80067_misf_G5  (endoplasmic reticulum)

9337. KLMA 80067 ERAD sec Dsk2p Rad23p Uba1p complex
   KLMA 80067 misf G6 => KLMA 80067 misfolding  (cytoplasm)

9338. KLMA_80067_degradation_misfolding_c
   KLMA 80067 misfolding => KLMA 80067 subunit  (cytoplasm)

9339. r_KLMA_80067_subunit_degradation
   92 ATP + 92 H2O + KLMA 80067 subunit => 92 H+ + 92 ADP + 92 phosphate + 5 L-glycine + 6 L-serine + 2 L-glutamate + L-aspartate + 12 L-alanine + 3 L-asparagine + 2 L-arginine + 2 L-threonine + 2 L-cysteine + L-tryptophan + 2 L-methionine + 5 L-leucine + 9 L-valine + 5 L-isoleucine + 5 L-lysine + 4 L-proline + L-phenylalanine + 5 L-tyrosine  (cytoplasm)

9340. KLMA_80067_cycle_accumulation
   KLMA_80067_misf => KLMA_80067_misf2  (endoplasmic reticulum)

9341. KLMA_80067 Mature
   KLMA_80067[Golgi] => KLMA 80067 mature[Golgi]  (Golgi)

9342. KLMA_80182_ERAD2B
   KLMA_80182_misf => KLMA_80182_misf_G1  (endoplasmic reticulum)

9343. KLMA_80182_ER no real function3
   KLMA_80182_misf_G1 => KLMA_80182_misf_G2  (endoplasmic reticulum)

9344. KLMA_80182_ER no real function4
   KLMA_80182_misf_G2 => KLMA_80182_misf_G3  (endoplasmic reticulum)

9345. KLMA 80182 GPImisfoldII
   KLMA_80182_misf_G3 => KLMA_80182_misf_G4  (endoplasmic reticulum)

9346. KLMA_80182_Survaliancecplx formation of misfoled protein_Yos9p_Hrd3p_Hrd1p_Usa1p_Der1p
   KLMA_80182_misf_G4 => KLMA_80182_misf_G5  (endoplasmic reticulum)

9347. KLMA 80182 ERAD sec Dsk2p Rad23p Uba1p complex
   KLMA 80182 misf G6 => KLMA 80182 misfolding  (cytoplasm)

9348. KLMA_80182_degradation_misfolding_c
   KLMA 80182 misfolding => KLMA 80182 subunit  (cytoplasm)

9349. r_KLMA_80182_subunit_degradation
   396 ATP + 396 H2O + KLMA 80182 subunit => 396 H+ + 396 ADP + 396 phosphate + 25 L-glycine + 20 L-serine + 7 L-glutamate + 9 L-glutamine + 8 L-aspartate + 16 L-alanine + 16 L-asparagine + 10 L-arginine + 21 L-threonine + 3 L-cysteine + 4 L-tryptophan + 8 L-methionine + 36 L-leucine + 24 L-valine + 23 L-isoleucine + 18 L-lysine + 9 L-proline + 4 L-histidine + 28 L-phenylalanine + 17 L-tyrosine  (cytoplasm)

9350. KLMA_80182_cycle_accumulation
   KLMA_80182_misf => KLMA_80182_misf2  (endoplasmic reticulum)

9351. KLMA_80182 Mature
   KLMA_80182[Golgi] => KLMA 80182 mature[Golgi]  (Golgi)

9352. KLMA 80362 GPI G6 ERAD2B
   KLMA_80362_GPI_G6_misf => KLMA_80362_GPI_G6_misf_G1  (endoplasmic reticulum)

9353. KLMA_80362_GPI_G6_ER no real function3
   KLMA_80362_GPI_G6_misf_G1 => KLMA_80362_GPI_G6_misf_G2  (endoplasmic reticulum)

9354. KLMA_80362_GPI_G6_ER no real function4
   KLMA_80362_GPI_G6_misf_G2 => KLMA_80362_GPI_G6_misf_G3  (endoplasmic reticulum)

9355. KLMA 80362 GPI G6 sec Cue1p Ubc6p Ubc7p Hrd1p Hrd3p Der1p complex
   KLMA_80362_GPI_G6_misf_G4 => KLMA_80362_GPI_G6_misf_G5  (endoplasmic reticulum)

9356. KLMA 80362 GPI G6 ERADM2 sec Cue1p Ubc6p Ubc7p Doa10p complex
   KLMA_80362_GPI_G6_misf_G4 => KLMA_80362_GPI_G6_misf_G5  (endoplasmic reticulum)

9357. KLMA 80362 GPI G6 ERAD sec Dsk2p Rad23p Uba1p complex
   KLMA 80362 GPI G6 misf G6 => KLMA 80362 misfolding  (cytoplasm)

9358. KLMA_80362_degradation_misfolding_c
   KLMA 80362 misfolding => KLMA 80362 subunit  (cytoplasm)

9359. r_KLMA_80362_subunit_degradation
   300 ATP + 300 H2O + KLMA 80362 subunit => 300 H+ + 300 ADP + 300 phosphate + 8 L-glycine + 17 L-serine + 22 L-glutamate + 7 L-glutamine + 13 L-aspartate + 16 L-alanine + 13 L-asparagine + 9 L-arginine + 15 L-threonine + 2 L-cysteine + 3 L-tryptophan + 9 L-methionine + 19 L-leucine + 9 L-valine + 15 L-isoleucine + 18 L-lysine + 15 L-proline + 4 L-histidine + 10 L-phenylalanine + 8 L-tyrosine  (cytoplasm)

9360. KLMA 80362 GPI G6 cycle accumulation
   KLMA_80362_GPI_G6_misf => KLMA_80362_GPI_G6_misf2  (endoplasmic reticulum)

9361. KLMA_80362_GPI_G6 Mature
   KLMA 80362 GPI G6[Golgi] => KLMA 80362 GPI G6 mature[Golgi]  (Golgi)

9362. KLMA_80362_GPI_G6_mature_GLER3_final demand
   KLMA_80362_mature => KLMA_80362_folding  (endoplasmic reticulum)

9363. r_KLMA_10049_SP_degradation
   28 ATP + 28 H2O + KLMA 10049 sp => 28 H+ + 28 ADP + 28 phosphate + 2 L-glycine + L-glutamine + 5 L-alanine + L-asparagine + 2 L-threonine + 2 L-methionine + 4 L-leucine + L-valine + L-isoleucine + 2 L-lysine + L-phenylalanine  (cytoplasm)

9364. r_KLMA_10094_SP_degradation
   31 ATP + 31 H2O + KLMA 10094 sp => 31 H+ + 31 ADP + 31 phosphate + 4 L-serine + L-glutamine + 2 L-alanine + 2 L-arginine + L-threonine + 2 L-cysteine + 2 L-tryptophan + L-methionine + 5 L-leucine + 2 L-valine + L-lysine + L-phenylalanine  (cytoplasm)

9365. r_KLMA_10371_SP_degradation
   27 ATP + 27 H2O + KLMA 10371 sp => 27 H+ + 27 ADP + 27 phosphate + 3 L-serine + L-alanine + 2 L-asparagine + L-threonine + 2 L-tryptophan + L-methionine + 2 L-isoleucine + 5 L-lysine + 2 L-proline + 2 L-phenylalanine  (cytoplasm)

9366. r_KLMA_10441_SP_degradation
   27 ATP + 27 H2O + KLMA 10441 sp => 27 H+ + 27 ADP + 27 phosphate + 3 L-glycine + 2 L-serine + 2 L-glutamate + L-glutamine + 2 L-aspartate + L-alanine + 2 L-asparagine + 2 L-arginine + L-methionine + 2 L-leucine + 2 L-valine + L-lysine  (cytoplasm)

9367. r_KLMA_10448_SP_degradation
   28 ATP + 28 H2O + KLMA 10448 sp => 28 H+ + 28 ADP + 28 phosphate + 3 L-glutamine + 2 L-alanine + L-asparagine + L-methionine + 6 L-leucine + 2 L-valine + L-isoleucine + L-proline + 4 L-phenylalanine + L-tyrosine  (cytoplasm)

9368. r_KLMA_10478_SP_degradation
   24 ATP + 24 H2O + KLMA 10478 sp => 24 H+ + 24 ADP + 24 phosphate + L-serine + 2 L-aspartate + 2 L-alanine + L-arginine + 2 L-tryptophan + L-methionine + 5 L-leucine + 3 L-valine + L-histidine + L-phenylalanine  (cytoplasm)

9369. r_KLMA_10548_SP_degradation
   27 ATP + 27 H2O + KLMA 10548 sp => 27 H+ + 27 ADP + 27 phosphate + L-glycine + 3 L-serine + 4 L-alanine + L-arginine + 2 L-threonine + L-cysteine + L-tryptophan + L-methionine + 4 L-valine + L-isoleucine + L-histidine + L-phenylalanine  (cytoplasm)

9370. r_KLMA_10618_SP_degradation
   27 ATP + 27 H2O + KLMA 10618 sp => 27 H+ + 27 ADP + 27 phosphate + 2 L-serine + 3 L-glutamate + L-glutamine + 4 L-alanine + L-asparagine + L-arginine + L-methionine + L-leucine + 2 L-valine + L-isoleucine + L-lysine + L-proline + L-phenylalanine + L-tyrosine  (cytoplasm)

9371. r_KLMA_10706_subunit_degradation
   505 ATP + 505 H2O + KLMA 10706 subunit => 505 H+ + 505 ADP + 505 phosphate + 23 L-glycine + 27 L-serine + 43 L-glutamate + 22 L-glutamine + 23 L-aspartate + 49 L-alanine + 18 L-asparagine + 13 L-arginine + 29 L-threonine + 4 L-cysteine + 11 L-methionine + 31 L-leucine + 20 L-valine + 18 L-isoleucine + 16 L-lysine + 18 L-proline + 8 L-histidine + 11 L-phenylalanine + 6 L-tyrosine  (cytoplasm)

9372. r_KLMA_10751_SP_degradation
   27 ATP + 27 H2O + KLMA 10751 sp => 27 H+ + 27 ADP + 27 phosphate + L-glycine + 2 L-aspartate + L-alanine + 2 L-threonine + 2 L-methionine + 4 L-leucine + 2 L-isoleucine + L-lysine + 3 L-proline + 3 L-tyrosine  (cytoplasm)

9373. r_KLMA_20068_SP_degradation
   27 ATP + 27 H2O + KLMA 20068 sp => 27 H+ + 27 ADP + 27 phosphate + 2 L-glycine + L-glutamine + L-aspartate + 2 L-alanine + 3 L-threonine + L-methionine + 3 L-leucine + 2 L-valine + 2 L-isoleucine + L-lysine + 2 L-phenylalanine + L-tyrosine  (cytoplasm)

9374. r_KLMA_20353_SP_degradation
   31 ATP + 31 H2O + KLMA 20353 sp => 31 H+ + 31 ADP + 31 phosphate + 2 L-serine + 2 L-alanine + 2 L-arginine + 3 L-threonine + 2 L-methionine + 5 L-leucine + 3 L-valine + 2 L-lysine + L-histidine + 2 L-phenylalanine  (cytoplasm)

9375. r_KLMA_20382_SP_degradation
   26 ATP + 26 H2O + KLMA 20382 sp => 26 H+ + 26 ADP + 26 phosphate + L-serine + L-glutamate + L-glutamine + 2 L-alanine + L-threonine + 2 L-cysteine + L-methionine + 5 L-leucine + 2 L-valine + L-isoleucine + L-lysine + 2 L-phenylalanine  (cytoplasm)

9376. r_KLMA_20419_subunit_degradation
   785 ATP + 785 H2O + KLMA 20419 subunit => 785 H+ + 785 ADP + 785 phosphate + 14 L-glycine + 49 L-serine + 53 L-glutamate + 44 L-glutamine + 41 L-aspartate + 30 L-alanine + 42 L-asparagine + 31 L-arginine + 23 L-threonine + 13 L-cysteine + 2 L-tryptophan + 16 L-methionine + 52 L-leucine + 35 L-valine + 34 L-isoleucine + 33 L-lysine + 52 L-proline + 7 L-histidine + 15 L-phenylalanine + 19 L-tyrosine  (cytoplasm)

9377. r_KLMA_20497_SP_degradation
   27 ATP + 27 H2O + KLMA 20497 sp => 27 H+ + 27 ADP + 27 phosphate + 3 L-serine + 2 L-glutamate + L-alanine + L-arginine + L-cysteine + 2 L-tryptophan + L-methionine + 3 L-leucine + 4 L-valine + L-isoleucine + L-histidine + L-tyrosine  (cytoplasm)

9378. r_KLMA_20518_SP_degradation
   27 ATP + 27 H2O + KLMA 20518 sp => 27 H+ + 27 ADP + 27 phosphate + 2 L-alanine + 2 L-arginine + 3 L-threonine + L-methionine + 6 L-leucine + L-valine + L-isoleucine + L-lysine + L-proline + 3 L-phenylalanine  (cytoplasm)

9379. r_KLMA_20667_SP_degradation
   24 ATP + 24 H2O + KLMA 20667 sp => 24 H+ + 24 ADP + 24 phosphate + L-serine + 2 L-glutamine + 2 L-alanine + L-threonine + L-cysteine + L-tryptophan + L-methionine + 4 L-leucine + 4 L-valine + L-isoleucine + L-phenylalanine  (cytoplasm)

9380. r_KLMA_30127_subunit_degradation
   278 ATP + 278 H2O + KLMA 30127 subunit => 278 H+ + 278 ADP + 278 phosphate + 19 L-glycine + 16 L-serine + 12 L-glutamate + 6 L-glutamine + 17 L-aspartate + 13 L-alanine + 9 L-asparagine + 10 L-arginine + 17 L-threonine + 3 L-cysteine + 2 L-tryptophan + 8 L-methionine + 15 L-leucine + 16 L-valine + 16 L-isoleucine + 18 L-lysine + 2 L-proline + L-histidine + 10 L-phenylalanine + 5 L-tyrosine  (cytoplasm)

9381. r_KLMA_30141_SP_degradation
   22 ATP + 22 H2O + KLMA 30141 sp => 22 H+ + 22 ADP + 22 phosphate + L-glycine + L-glutamine + 2 L-alanine + L-asparagine + L-cysteine + L-methionine + 6 L-leucine + L-valine + L-histidine + 2 L-phenylalanine  (cytoplasm)

9382. r_KLMA_30502_SP_degradation
   27 ATP + 27 H2O + KLMA 30502 sp => 27 H+ + 27 ADP + 27 phosphate + 3 L-glycine + L-serine + L-glutamate + L-aspartate + L-alanine + L-asparagine + 2 L-threonine + L-methionine + 3 L-isoleucine + 2 L-lysine + L-proline + L-phenylalanine + 3 L-tyrosine  (cytoplasm)

9383. r_KLMA_30512_SP_degradation
   27 ATP + 27 H2O + KLMA 30512 sp => 27 H+ + 27 ADP + 27 phosphate + 3 L-glycine + 2 L-serine + L-glutamate + 2 L-aspartate + 2 L-alanine + L-arginine + 2 L-threonine + L-methionine + 3 L-leucine + L-lysine + L-proline + 2 L-tyrosine  (cytoplasm)

9384. r_KLMA_40137_SP_degradation
   27 ATP + 27 H2O + KLMA 40137 sp => 27 H+ + 27 ADP + 27 phosphate + L-glycine + L-serine + L-glutamate + L-glutamine + L-alanine + 2 L-arginine + L-methionine + 4 L-leucine + L-valine + 5 L-isoleucine + 2 L-lysine + L-proline  (cytoplasm)

9385. r_KLMA_40481_SP_degradation
   29 ATP + 29 H2O + KLMA 40481 sp => 29 H+ + 29 ADP + 29 phosphate + 2 L-glycine + L-asparagine + 4 L-threonine + 3 L-cysteine + L-tryptophan + L-methionine + 4 L-leucine + L-valine + 2 L-isoleucine + 4 L-phenylalanine  (cytoplasm)

9386. r_KLMA_40599_SP_degradation
   27 ATP + 27 H2O + KLMA 40599 sp => 27 H+ + 27 ADP + 27 phosphate + 4 L-glycine + 2 L-serine + L-glutamate + 2 L-glutamine + 3 L-aspartate + L-alanine + L-arginine + L-threonine + L-cysteine + L-methionine + L-valine + 2 L-lysine + L-proline  (cytoplasm)

9387. r_KLMA_40604_SP_degradation
   28 ATP + 28 H2O + KLMA 40604 sp => 28 H+ + 28 ADP + 28 phosphate + 2 L-glycine + 2 L-serine + L-glutamine + 2 L-alanine + L-arginine + L-cysteine + 2 L-methionine + 6 L-leucine + L-isoleucine + L-lysine + 3 L-phenylalanine  (cytoplasm)

9388. r_KLMA_50145_SP_degradation
   26 ATP + 26 H2O + KLMA 50145 sp => 26 H+ + 26 ADP + 26 phosphate + L-serine + 2 L-aspartate + L-alanine + L-arginine + 2 L-tryptophan + L-methionine + 5 L-leucine + 3 L-valine + L-isoleucine + L-proline + L-phenylalanine + L-tyrosine  (cytoplasm)

9389. r_KLMA_50394_SP_degradation
   27 ATP + 27 H2O + KLMA 50394 sp => 27 H+ + 27 ADP + 27 phosphate + 3 L-glycine + 3 L-serine + 3 L-glutamine + 2 L-aspartate + L-alanine + L-asparagine + 2 L-arginine + 2 L-threonine + L-methionine + L-leucine + L-phenylalanine + L-tyrosine  (cytoplasm)

9390. r_KLMA_50417_SP_degradation
   26 ATP + 26 H2O + KLMA 50417 sp => 26 H+ + 26 ADP + 26 phosphate + L-serine + L-glutamine + 3 L-alanine + L-threonine + 2 L-cysteine + L-methionine + 3 L-leucine + L-valine + 2 L-isoleucine + L-proline + 4 L-phenylalanine  (cytoplasm)

9391. r_KLMA_50462_subunit_degradation
   205 ATP + 205 H2O + KLMA 50462 subunit => 205 H+ + 205 ADP + 205 phosphate + 9 L-glycine + 10 L-serine + 8 L-glutamate + 4 L-glutamine + 9 L-aspartate + 4 L-alanine + 11 L-asparagine + 5 L-arginine + 13 L-threonine + L-tryptophan + 6 L-methionine + 13 L-leucine + 12 L-valine + 9 L-isoleucine + 10 L-lysine + 8 L-proline + 3 L-histidine + 12 L-phenylalanine + 12 L-tyrosine  (cytoplasm)

9392. r_KLMA_50522_SP_degradation
   27 ATP + 27 H2O + KLMA 50522 sp => 27 H+ + 27 ADP + 27 phosphate + L-glycine + 2 L-serine + 2 L-glutamate + 2 L-glutamine + L-aspartate + L-asparagine + L-threonine + L-methionine + 4 L-leucine + L-valine + L-lysine + L-histidine + 2 L-phenylalanine + L-tyrosine  (cytoplasm)

9393. r_KLMA_60108_SP_degradation
   27 ATP + 27 H2O + KLMA 60108 sp => 27 H+ + 27 ADP + 27 phosphate + L-glycine + 2 L-serine + L-glutamine + L-aspartate + L-alanine + L-asparagine + 2 L-arginine + L-threonine + 2 L-methionine + 2 L-leucine + 2 L-valine + 2 L-isoleucine + L-lysine + L-proline + L-tyrosine  (cytoplasm)

9394. r_KLMA_60158_SP_degradation
   27 ATP + 27 H2O + KLMA 60158 sp => 27 H+ + 27 ADP + 27 phosphate + 4 L-serine + L-glutamate + L-alanine + L-asparagine + 2 L-arginine + L-threonine + L-methionine + 7 L-leucine + L-valine + L-phenylalanine + L-tyrosine  (cytoplasm)

9395. r_KLMA_60191_SP_degradation
   26 ATP + 26 H2O + KLMA 60191 sp => 26 H+ + 26 ADP + 26 phosphate + L-glycine + L-serine + L-glutamine + 3 L-alanine + L-arginine + 2 L-cysteine + L-methionine + 4 L-leucine + L-valine + 2 L-isoleucine + 3 L-phenylalanine  (cytoplasm)

9396. r_KLMA_60272_SP_degradation
   27 ATP + 27 H2O + KLMA 60272 sp => 27 H+ + 27 ADP + 27 phosphate + L-glycine + 4 L-serine + L-glutamine + L-asparagine + L-arginine + 2 L-threonine + L-tryptophan + L-methionine + 2 L-leucine + 2 L-isoleucine + L-lysine + L-histidine + 2 L-phenylalanine + L-tyrosine  (cytoplasm)

9397. r_KLMA_60296_SP_degradation
   27 ATP + 27 H2O + KLMA 60296 sp => 27 H+ + 27 ADP + 27 phosphate + L-glycine + 3 L-serine + L-glutamate + L-aspartate + 2 L-alanine + L-asparagine + 2 L-arginine + L-threonine + L-methionine + L-leucine + 2 L-valine + 2 L-isoleucine + L-lysine + L-proline + L-tyrosine  (cytoplasm)

9398. r_KLMA_70031_SP_degradation
   27 ATP + 27 H2O + KLMA 70031 sp => 27 H+ + 27 ADP + 27 phosphate + L-glycine + L-serine + L-glutamine + L-aspartate + 2 L-alanine + 3 L-asparagine + L-arginine + L-methionine + 4 L-leucine + L-valine + 3 L-lysine + L-histidine + L-tyrosine  (cytoplasm)

9399. r_KLMA_70049_SP_degradation
   27 ATP + 27 H2O + KLMA 70049 sp => 27 H+ + 27 ADP + 27 phosphate + 4 L-serine + 2 L-glutamine + 2 L-alanine + L-arginine + 2 L-threonine + L-cysteine + L-methionine + 3 L-leucine + L-valine + L-histidine + 3 L-phenylalanine  (cytoplasm)

9400. r_KLMA_70054_subunit_degradation
   265 ATP + 265 H2O + KLMA 70054 subunit => 265 H+ + 265 ADP + 265 phosphate + 15 L-glycine + 16 L-serine + 13 L-glutamate + 8 L-glutamine + 17 L-aspartate + 9 L-alanine + 11 L-asparagine + 6 L-arginine + 18 L-threonine + 3 L-cysteine + 2 L-tryptophan + 3 L-methionine + 18 L-leucine + 15 L-valine + 15 L-isoleucine + 18 L-lysine + L-proline + L-histidine + 9 L-phenylalanine + 7 L-tyrosine  (cytoplasm)

9401. r_KLMA_70091_SP_degradation
   27 ATP + 27 H2O + KLMA 70091 sp => 27 H+ + 27 ADP + 27 phosphate + L-glycine + 2 L-serine + L-aspartate + 2 L-alanine + L-asparagine + L-arginine + L-methionine + 4 L-leucine + 6 L-isoleucine + L-histidine + L-phenylalanine  (cytoplasm)

9402. r_KLMA_70117_SP_degradation
   27 ATP + 27 H2O + KLMA 70117 sp => 27 H+ + 27 ADP + 27 phosphate + L-glycine + 3 L-serine + L-glutamine + 2 L-arginine + 2 L-methionine + 3 L-leucine + 4 L-valine + L-isoleucine + 2 L-lysine + L-histidine + L-phenylalanine  (cytoplasm)

9403. r_KLMA_70241_SP_degradation
   27 ATP + 27 H2O + KLMA 70241 sp => 27 H+ + 27 ADP + 27 phosphate + 2 L-glycine + 2 L-aspartate + L-alanine + 2 L-asparagine + L-threonine + L-methionine + 2 L-leucine + 2 L-valine + L-isoleucine + 4 L-lysine + 2 L-proline + L-phenylalanine  (cytoplasm)

9404. r_KLMA_70367_SP_degradation
   27 ATP + 27 H2O + KLMA 70367 sp => 27 H+ + 27 ADP + 27 phosphate + 3 L-serine + L-glutamine + L-alanine + L-arginine + L-threonine + L-methionine + 4 L-leucine + 6 L-valine + 3 L-phenylalanine  (cytoplasm)

9405. r_KLMA_70378_SP_degradation
   27 ATP + 27 H2O + KLMA 70378 sp => 27 H+ + 27 ADP + 27 phosphate + 2 L-serine + 2 L-alanine + 3 L-arginine + 2 L-methionine + 3 L-leucine + 3 L-valine + L-isoleucine + L-lysine + L-proline + 2 L-phenylalanine + L-tyrosine  (cytoplasm)

9406. r_KLMA_80067_SP_degradation
   27 ATP + 27 H2O + KLMA 80067 sp => 27 H+ + 27 ADP + 27 phosphate + L-glycine + L-serine + L-glutamate + 2 L-glutamine + 3 L-aspartate + L-alanine + L-arginine + L-methionine + 3 L-leucine + 2 L-valine + L-isoleucine + L-proline + L-histidine + 2 L-phenylalanine  (cytoplasm)

9407. r_KLMA_80362_SP_degradation
   27 ATP + 27 H2O + KLMA 80362 sp => 27 H+ + 27 ADP + 27 phosphate + L-serine + L-glutamate + L-glutamine + 2 L-alanine + 4 L-asparagine + L-arginine + L-threonine + L-methionine + L-leucine + L-valine + 2 L-isoleucine + 3 L-lysine + L-proline + L-tyrosine  (cytoplasm)

9408. KLMA_10022 folding into n
   KLMA 10022 peptide => KLMA 10022 folding  (nucleus)